One subsystem of Btheta.tcds.top5.gramNegN.cim8.manual (NoraBeier/cAAMsGEMs_of_SIHUMIx), a genome-scale metabolic model of an organism or community that the file does not name: 4 reactions and 2 genes.
The model file names no subsystems; reactions are grouped by the subsystem or pathway that their identifiers have in BiGG, VMH, KEGG or MetaCyc, so a group may be only a fragment of its pathway.

1. Cadmium  Cd2  transport out via proton antiport  cytosolexternal
   Cadmium [cytosol] + H+ [periplasm] => Cadmium [extracellular space] + H+ [cytosol]
   Genes: lcl_CP040530_1_prot_QMW86327_1_1875 and lcl_CP040530_1_prot_QMW87720_1_3402

2. Cadmium  Cd2  transport out via proton antiport  periplasmexternal
   Cadmium [periplasm] + H+ [periplasm] => Cadmium [extracellular space] + H+ [cytosol]
   Genes: lcl_CP040530_1_prot_QMW86327_1_1875 and lcl_CP040530_1_prot_QMW87720_1_3402

3. Zinc  Zn2  transport out via proton antiport  cytosolexternal
   H+ [periplasm] + Zinc [cytosol] => H+ [cytosol] + Zinc [extracellular space]
   Genes: lcl_CP040530_1_prot_QMW86327_1_1875 or (lcl_CP040530_1_prot_QMW86327_1_1875 and lcl_CP040530_1_prot_QMW87720_1_3402)

4. Zinc  Zn2  transport out via proton antiport  periplasmexternal
   H+ [periplasm] + Zinc [periplasm] => H+ [cytosol] + Zinc [extracellular space]
   Genes: lcl_CP040530_1_prot_QMW86327_1_1875 or (lcl_CP040530_1_prot_QMW86327_1_1875 and lcl_CP040530_1_prot_QMW87720_1_3402)

Subsystem: Heavy Metal Tolerance